Bacillus subtilis 168 iYO844; starch-helper test configuration (mifne/co-cultivation-metabolic-atlas): Membrane Lipid Metabolism
Organism: Bacillus subtilis subsp. subtilis str. 168
17 reactions and 10 genes.
The model file names no subsystems; reactions are grouped by the subsystem or pathway that their identifiers have in BiGG, VMH, KEGG or MetaCyc, so a group may be only a fragment of its pathway.

- Acetyl-CoA + Butanoyl-CoA <-> 3-Oxohexanoyl-CoA + CoA in the cytosol. Acetyl-CoA C-acyltransferase (butanoyl-CoA) (r) (EC 2.3.1.9, 2.3.1.16), encoded by fadA. Rhea 31114, 31113; KEGG R01177; MetaNetX MNXR95196.
- 3-Oxohexanoyl-CoA + H+ + NADH <-> (S)-3-Hydroxyhexanoyl-CoA + NAD+ in the cytosol. 3-hydroxyacyl-CoA dehydrogenase (3-oxohexanoyl-CoA) (EC 1.1.1.35, 1.1.1.211), encoded by fadN. Rhea 31145, 31144; KEGG R04748; MetaNetX MNXR100543.
- (S)-3-Hydroxyhexanoyl-CoA <-> H2O + Trans-Hex-2-enoyl-CoA in the cytosol. 3-hydroxyacyl-CoA dehydratase (3-hydroxyhexanoyl-CoA) (EC 4.2.1.17, 4.2.1.74), encoded by fadB or ldeF. Rhea 30548, 30547; KEGG R04749; MetaNetX MNXR97886.
- Acetyl-CoA + Hexanoyl-CoA (n-C6:0CoA) <-> 3-Oxooctanoyl-CoA + CoA in the cytosol. Acetyl-CoA C-acyltransferase (hexanoyl-CoA) (r) (EC 2.3.1.9), encoded by fadA. MetaNetX MNXR95197.
- 3-Oxooctanoyl-CoA + H+ + NADH <-> (S)-3-Hydroxyoctanoyl-CoA + NAD+ in the cytosol. 3-hydroxyacyl-CoA dehydrogenase (3-oxooctanoyl-CoA) (EC 1.1.1.35, 1.1.1.211), encoded by fadN. Rhea 31196, 31198; KEGG R04745; MetaNetX MNXR100544.
- (S)-3-Hydroxyoctanoyl-CoA <-> H2O + Trans-Oct-2-enoyl-CoA in the cytosol. 3-hydroxyacyl-CoA dehydratase (3-hydroxyoctanoyl-CoA) (EC 4.2.1.17, 4.2.1.74), encoded by ldeF or fadB. Rhea 31202, 31200; KEGG R04746; MetaNetX MNXR97888.
- Acetyl-CoA + Octanoyl-CoA (n-C8:0CoA) <-> 3-Oxodecanoyl-CoA + CoA in the cytosol. Acetyl-CoA C-acyltransferase (octanoyl-CoA) (r) (EC 2.3.1.9, 2.3.1.16), encoded by fadA. Rhea 31087, 31089; KEGG R03778; MetaNetX MNXR95198.
- 3-Oxodecanoyl-CoA + H+ + NADH <-> (S)-3-Hydroxydecanoyl-CoA + NAD+ in the cytosol. 3-hydroxyacyl-CoA dehydrogenase (3-oxodecanoyl-CoA) (EC 1.1.1.35, 1.1.1.211), encoded by fadN. Rhea 31190, 31187; KEGG R04743; MetaNetX MNXR100545.
- (S)-3-Hydroxydecanoyl-CoA <-> Trans-Dec-2-enoyl-CoA + H2O in the cytosol. 3-hydroxyacyl-CoA dehydratase (3-hydroxydecanoyl-CoA) (EC 4.2.1.17, 4.2.1.74), encoded by ldeF or fadB. Rhea 31193, 31191; KEGG R04744; MetaNetX MNXR97889.
- Acetyl-CoA + Tetradecanoyl-CoA (n-C14:0CoA) <-> 3-Oxohexadecanoyl-CoA + CoA in the cytosol. Acetyl-CoA C-acyltransferase (tetradecanoyl-CoA) (r) (EC 2.3.1.9, 2.3.1.16, 2.3.1.155), encoded by fadA. Rhea 18163, 18164; KEGG R03991; MetaNetX MNXR95203.
- 3-Oxohexadecanoyl-CoA + H+ + NADH <-> (S)-3-Hydroxyhexadecanoyl-CoA + NAD+ in the cytosol. 3-hydroxyacyl-CoA dehydrogenase (3-oxohexadecanoyl-CoA) (EC 1.1.1.35, 1.1.1.211), encoded by fadN. Rhea 31161, 31160; KEGG R04737; MetaNetX MNXR100548.
- (S)-3-Hydroxyhexadecanoyl-CoA <-> H2O + Trans-Hexadec-2-enoyl-CoA in the cytosol. 3-hydroxyacyl-CoA dehydratase (3-hydroxyhexadecanoyl-CoA) (EC 4.2.1.17, 4.2.1.74), encoded by ldeF or fadB. Rhea 31163, 31166; KEGG R04738; MetaNetX MNXR97892.
- 2 Acetyl-CoA <-> Acetoacetyl-CoA + CoA in the cytosol. Acetyl-CoA C-acetyltransferase (EC 2.3.1.9), encoded by mmgA. Rhea 21038, 21037; KEGG R00238; MetaNetX MNXR95194.
- Acetyl-CoA + ATP + Bicarbonate -> ADP + H+ + Malonyl CoA + Phosphate in the cytosol. Acetyl-CoA carboxylase (EC 6.4.1.2), encoded by accA and accD and accB and accC and birA. Rhea 11308, 11311; KEGG R00742; MetaNetX MNXR95219.
- 3-Oxododecanoyl-CoA + H+ + NADH <-> (S)-3-Hydroxydodecanoyl-CoA + NAD+ in the cytosol. 3-hydroxyacyl-CoA dehydrogenase (3-oxododecanoyl-CoA) (EC 1.1.1.35, 1.1.1.211), encoded by fadN. Rhea 31182, 31181; KEGG R04741; MetaNetX MNXR100546.
- 3-Oxotetradecanoyl-CoA + H+ + NADH <-> (S)-3-Hydroxytetradecanoyl-CoA + NAD+ in the cytosol. 3-hydroxyacyl-CoA dehydrogenase (3-oxotetradecanoyl-CoA) (EC 1.1.1.35, 1.1.1.211), encoded by fadN. Rhea 31169, 31167; KEGG R04739; MetaNetX MNXR100547.
- (S)-3-Hydroxytetradecanoyl-CoA <-> H2O + Trans-Tetradec-2-enoyl-CoA in the cytosol. 3-hydroxyacyl-CoA dehydratase (3-hydroxytetradecanoyl-CoA) (EC 4.2.1.17, 4.2.1.74), encoded by ldeF or fadB. Rhea 31173, 31171; KEGG R04740; MetaNetX MNXR97891.